ROS detoxification in Helicobacter pylori HP260AFii
Subsystem of AGORA2 Helicobacter pylori HP260AFii, a genome-scale metabolic model of Helicobacter pylori HP260AFii, version 2.01. It holds 3 reactions and 6 genes.
Reactions are grouped by the subsystem they have in other AGORA2 strains.

1. Superoxide Dismutase (SPODM), EC 1.15.1.1
   2 H+ + 2 superoxide -> Hydrogen peroxide + O2  (cytoplasm)
   Genes: HMPREF1449_RS09325

2. hydrogen peroxide reductase (thioredoxin) (THIORDXi), EC 1.11.1.7
   Hydrogen peroxide + Reduced thioredoxin -> 2 H2O + Oxidized thioredoxin  (cytoplasm)
   Genes: HMPREF1449_RS02695 or HMPREF1449_RS06275

3. Hydrogen-Peroxide:Hydrogen-Peroxide Oxidoreductase Ec:1.11.1.6 (r0010)
   2 Hydrogen peroxide -> 2 H2O + O2  (cytoplasm)
   Genes: HMPREF1449_RS08980 or HMPREF1449_RS03935 or WP_001952565.1 or HMPREF1449_RS03935 or HMPREF1449_RS08980 or WP_001952565.1